One subsystem of 1241616.6 (emmamglass/PATHGENN), a genome-scale metabolic model of Staphylococcus aureus subsp. aureus DSM 20231: 6 reactions and 1 gene.
The model file names no subsystems; reactions are grouped by the subsystem or pathway that their identifiers have in BiGG, VMH, KEGG or MetaCyc, so a group may be only a fragment of its pathway.
Identifiers like sau:SA1864 are KEGG genes, often of other species, which seem to stand in for this genome's matching genes.

- 2-(2'-Methylthio)ethylmalate ⇌ 3-(2'-Methylthio)ethylmalate in the cytosol. 2-(2'-methylthio)ethylmalate hydroxymutase (EC 5.4.4.-), encoded by sau:SA1864.
- 2-(7'-Methylthio)heptylmalate ⇌ 3-(7'-Methylthio)heptylmalate in the cytosol. 2-(3'-methylthio)heptylmalate hydroxymutase (EC 5.4.4.-), encoded by sau:SA1864.
- 2-(4'-Methylthio)butylmalate ⇌ 3-(4'-Methylthio)butylmalate in the cytosol. 2-(3'-methylthio)butylmalate hydroxymutase (EC 5.4.4.-), encoded by sau:SA1864.
- 2-(5'-Methylthio)pentylmalate ⇌ 3-(5'-Methylthio)pentylmalate in the cytosol. 2-(3'-methylthio)pentylmalate hydroxymutase (EC 5.4.4.-), encoded by sau:SA1864.
- 2-(6'-Methylthio)hexylmalate ⇌ 3-(6'-Methylthio)hexylmalate in the cytosol. 2-(3'-methylthio)hexylmalate hydroxymutase (EC 5.4.4.-), encoded by sau:SA1864.
- 2-(3'-Methylthio)propylmalate ⇌ 3-(3'-Methylthio)propylmalate in the cytosol. 2-(3'-methylthio)propylmalate hydroxymutase (EC 5.4.4.-), encoded by sau:SA1864.

Subsystem: Glucosinolate biosynthesis